One subsystem of ec3HP (hongzhonglu/Unified_Yeast_GEMs_Database), a genome-scale metabolic model of Saccharomyces cerevisiae S288C: 66 reactions and 37 genes.
The model file names no subsystems; reactions are grouped by the subsystem or pathway that their identifiers have in BiGG, VMH, KEGG or MetaCyc, so a group may be only a fragment of its pathway.

- ATP + H2O → pmet_r_0227 in the cytoplasm. ATPase, cytosolic (arm), encoded by (PMP1 [YCR024C-A] and PMP2 [YEL017C-A] and PMA1 [YGL008C]) or (PMP1 [YCR024C-A] and PMP2 [YEL017C-A] and PMA2 [YPL036W]) or YND1 [YER005W].
- 2 ATP + bicarbonate + H2O + L-glutamine + 1.04428e-07 prot_P07259 + 1.04428e-07 prot_P03965 + 1.04428e-07 prot_P07258 → 2 ADP + carbamoyl phosphate + 2 H+ + L-glutamate + phosphate in the cytoplasm. carbamoyl-phosphate synthase (glutamine-hydrolysing) (No1), encoded by URA2 [YJL130C] and CPA2 [YJR109C] and CPA1 [YOR303W].
- carbamoyl phosphate + L-aspartate + 6.66134e-07 prot_P07259 → H+ + N-carbamoyl-L-aspartate + phosphate in the cytoplasm. aspartate carbamoyltransferase (No1), encoded by URA2 [YJL130C].
- H+ + N-carbamoyl-L-aspartate + 0.000112007 prot_P20051 → (S)-dihydroorotate + H2O in the cytoplasm. dihydroorotase (reversible) (No1), encoded by URA4 [YLR420W].
- (S)-dihydroorotate + H2O + 0.000148544 prot_P20051 → H+ + N-carbamoyl-L-aspartate in the cytoplasm. dihydroorotase (No1), encoded by URA4 [YLR420W].
- (S)-dihydroorotate + fumarate + 3.26797e-05 prot_P28272 → orotate + succinate in the cytoplasm. dihydoorotic acid dehydrogenase (No1), encoded by URA1 [YKL216W].
- orotate + PRPP → pmet_r_0820_REV in the cytoplasm. orotate phosphoribosyltransferase (reversible) (arm), encoded by URA5 [YML106W] or URA10 [YMR271C].
- cytidine + H+ + H2O + 5.78704e-05 prot_Q06549 → ammonium + uridine in the cytoplasm. cytidine deaminase (No1), encoded by CDD1 [YLR245C].
- ATP + uridine → pmet_r_1077 in the cytoplasm. uridine kinase (ATP:uridine) (arm), encoded by DAS2 [YDR020C] or URK1 [YNR012W].
- GTP + uridine → pmet_r_1078 in the cytoplasm. uridine kinase (GTP:uridine) (arm), encoded by DAS2 [YDR020C] or URK1 [YNR012W].
- H2O + uridine + 1.38889e-05 prot_Q04179 → D-ribose + uracil in the cytoplasm. uridine hydrolase (No1), encoded by URH1 [YDR400W].
- PRPP + uracil + 4.55373e-05 prot_P18562 → diphosphate + UMP in the cytoplasm. uracil phosphoribosyltransferase (No1), encoded by FUR1 [YHR128W].
- ATP + UMP + 1.28008e-06 prot_P15700 → ADP + UDP in the cytoplasm. UMP kinase (No1), encoded by URA6 [YKL024C].
- cytidine + GTP + 8.68056e-05 prot_P27515 → CMP + GDP + H+ in the cytoplasm. cytidine kinase (GTP) (No1), encoded by URK1 [YNR012W].
- cytosine + H+ + H2O + 1.63399e-06 prot_Q12178 → ammonium + uracil in the cytoplasm. cytosine deaminase (No1), encoded by FCY1 [YPR062W].
- deoxycytidine + H+ + H2O + 9.34775e-05 prot_Q06549 → 2'-deoxyuridine + ammonium in the cytoplasm. deoxycytidine deaminase (No1), encoded by CDD1 [YLR245C].
- ADP + H2O + 3.5935e-06 prot_P40009 → AMP + H+ + phosphate in the cytoplasm. nucleoside diphosphatase (No1), encoded by YND1 [YER005W].
- GDP + H2O + 2.67867e-06 prot_P40009 → GMP + H+ + phosphate in the cytoplasm. nucleoside diphosphatase (No1), encoded by YND1 [YER005W].
- H2O + UDP + 3.43359e-06 prot_P40009 → H+ + phosphate + UMP in the cytoplasm. nucleoside diphosphatase (No1), encoded by YND1 [YER005W].
- ATP + dADP + 1.05219e-06 prot_P36010 → ADP + dATP in the cytoplasm. nucleoside diphosphate kinase (No1), encoded by YNK1 [YKL067W].
- ATP + dCDP + 1.05219e-06 prot_P36010 → ADP + dCTP in the cytoplasm. nucleoside diphosphate kinase (No1), encoded by YNK1 [YKL067W].
- dCTP + H+ + H2O + 4.87329e-05 prot_P06773 → ammonium + dUTP in the cytoplasm. dCTP deaminase (No1), encoded by DCD1 [YHR144C].
- dUTP + H2O → pmet_r_0364 in the cytoplasm. dUTP diphosphatase (arm), encoded by HAM1 [YJR069C] or DUT1 [YBR252W].
- ADP + dUTP + 2.08855e-05 prot_P36010 → ATP + dUDP in the cytoplasm. nucleoside diphosphate kinase (reversible) (No1), encoded by YNK1 [YKL067W].
- ATP + dUDP + 1.05219e-06 prot_P36010 → ADP + dUTP in the cytoplasm. nucleoside diphosphate kinase (No1), encoded by YNK1 [YKL067W].
- ATP + dGDP + 1.05219e-06 prot_P36010 → ADP + dGTP in the cytoplasm. nucleoside diphosphate kinase (No1), encoded by YNK1 [YKL067W].
- ATP + GDP + 1.05219e-06 prot_P36010 → ADP + GTP in the cytoplasm. nucleoside diphosphate kinase (No1), encoded by YNK1 [YKL067W].
- GTP + H2O → pmet_r_0804 in the cytoplasm. nucleoside triphosphatase (arm), encoded by FUN12 [YAL035W] or DNM1 [YLL001W] or YND1 [YER005W].
- ATP + UDP + 1.05219e-06 prot_P36010 → ADP + UTP in the cytoplasm. nucleoside-diphosphate kinase (ATP:UDP) (No1), encoded by YNK1 [YKL067W].
- ATP + H2O + L-glutamine + UTP → pmet_r_0306 in the cytoplasm. CTP synthase (glutamine) (arm), encoded by URA7 [YBL039C] or URA8 [YJR103W].
- ammonium + ATP + UTP → pmet_r_0307 in the cytoplasm. CTP synthase (NH3) (arm), encoded by URA7 [YBL039C] or URA8 [YJR103W].
- H2O + UTP + 2.68644e-06 prot_P40009 → H+ + phosphate + UDP in the cytoplasm. nucleoside triphosphatase (No1), encoded by YND1 [YER005W].
- diphosphate + orotidine 5'-(dihydrogen phosphate) → pmet_r_0820 in the cytoplasm. orotate phosphoribosyltransferase (arm), encoded by URA5 [YML106W] or URA10 [YMR271C].
- H+ + orotidine 5'-(dihydrogen phosphate) + 4.87329e-07 prot_P03962 → CO2 + UMP in the cytoplasm. orotidine-5'-phosphate decarboxylase (No1), encoded by URA3 [YEL021W].
- nicotinamide ribose + phosphate + 4.96032e-06 prot_Q07938 + 4.96032e-06 prot_Q04179 + 4.96032e-06 prot_Q05788 → alpha-D-ribose 1-phosphate(2-) + H+ + nicotinamide in the cytoplasm. purine-nucleoside phosphorylase (No1), encoded by URH1 [YDR400W] and MEU1 [YLR017W] and PNP1 [YLR209C].
- alpha-D-ribose 1-phosphate(2-) + guanine + 1.75809e-06 prot_Q05788 → guanosine + phosphate in the cytoplasm. guanosine phosphorylase (reversible) (No1), encoded by PNP1 [YLR209C].
- guanosine + phosphate + 4.7081e-06 prot_Q05788 → alpha-D-ribose 1-phosphate(2-) + guanine in the cytoplasm. guanosine phosphorylase (No1), encoded by PNP1 [YLR209C].
- alpha-D-ribose 1-phosphate(2-) + hypoxanthine + 2.18723e-06 prot_Q05788 → inosine + phosphate in the cytoplasm. inosine phosphorylase (reversible) (No1), encoded by PNP1 [YLR209C].
- inosine + phosphate + 2.33427e-06 prot_Q05788 → alpha-D-ribose 1-phosphate(2-) + hypoxanthine in the cytoplasm. inosine phosphorylase (No1), encoded by PNP1 [YLR209C].
- ADP + TRX1 → pmet_r_0974 in the cytoplasm. ribonucleotide reductase (arm), encoded by RNR1 [YER070W] or RNR4 [YGR180C] or RNR3 [YIL066C] or RNR2 [YJL026W].
- ADP + TRX1 → pmet_r_0975 in the nucleus. ribonucleotide reductase (arm), encoded by RNR1 [YER070W] or RNR4 [YGR180C] or RNR3 [YIL066C] or RNR2 [YJL026W].
- CDP + TRX1 → pmet_r_0977 in the nucleus. ribonucleotide reductase (arm), encoded by RNR1 [YER070W] or RNR4 [YGR180C] or RNR3 [YIL066C] or RNR2 [YJL026W].
- GDP + TRX1 → pmet_r_0978 in the cytoplasm. ribonucleotide reductase (arm), encoded by RNR1 [YER070W] or RNR4 [YGR180C] or RNR3 [YIL066C] or RNR2 [YJL026W].
- GDP + TRX1 → pmet_r_0979 in the nucleus. ribonucleotide reductase (arm), encoded by RNR1 [YER070W] or RNR4 [YGR180C] or RNR3 [YIL066C] or RNR2 [YJL026W].
- ATP [nucleus] + UMP [nucleus] + 1.28008e-06 prot_P15700 [cytoplasm] → ADP [nucleus] + UDP [nucleus]. UMP kinase (No1), encoded by URA6 [YKL024C].
- ATP [nucleus] + dUMP [nucleus] + 4.78927e-05 prot_P15700 [cytoplasm] → ADP [nucleus] + dUDP [nucleus]. uridylate kinase (dUMP) (No1), encoded by URA6 [YKL024C].
- dCMP + H+ + H2O + 1.98413e-07 prot_P06773 → ammonium + dUMP in the cytoplasm. dCMP deaminase (No1), encoded by DCD1 [YHR144C].
- 5,10-methylenetetrahydrofolate + dUMP + 5.78704e-06 prot_P06785 → dihydrofolic acid + dTMP in the cytoplasm. thymidylate synthase (No1), encoded by CDC21 [YOR074C].
- ATP + dTMP + 8.16993e-05 prot_P00572 → ADP + dTDP in the cytoplasm. dTMP kinase (No1), encoded by CDC8 [YJR057W].
- ATP + dTDP + 2.08855e-05 prot_P36010 → ADP + dTTP in the cytoplasm. nucleoside diphosphate kinase (No1), encoded by YNK1 [YKL067W].
- ATP + dUMP + 4.78927e-05 prot_P15700 → ADP + dUDP in the cytoplasm. uridylate kinase (dUMP) (No1), encoded by URA6 [YKL024C].
- ammonium + dUMP + 1.98413e-07 prot_P06773 → dCMP + H+ + H2O in the cytoplasm. dCMP deaminase (reversible) (No1), encoded by DCD1 [YHR144C].
- L-allothreonine + NADP(+) + 5.26094e-06 prot_Q05016 → H+ + L-2-amino-3-oxobutanoate + NADPH in the cytoplasm. L-allo-threonine dehydrogenase (No1), encoded by ORA1 [YMR226C].
- H+ + L-2-amino-3-oxobutanoate + NADPH + 5.26094e-06 prot_Q05016 → L-allothreonine + NADP(+) in the cytoplasm. L-allo-threonine dehydrogenase (reversible) (No1), encoded by ORA1 [YMR226C].
- L-serine + NADP(+) + 2.52525e-05 prot_Q05016 → H+ + L-alpha-formylglycine + NADPH in the cytoplasm. L-serine dehydrogenase (No1), encoded by ORA1 [YMR226C].
- CDP + H2O + 9.20099e-08 prot_P40009 → CMP + H+ + phosphate in the cytoplasm. nucleoside diphosphatase (No1), encoded by YND1 [YER005W].
- H2O + IDP + 3.47657e-06 prot_P40009 → H+ + IMP + phosphate in the cytoplasm. nucleoside diphosphatase (No1), encoded by YND1 [YER005W].
- ATP + CDP + 1.05219e-06 prot_P36010 → ADP + CTP in the cytoplasm. nucleoside diphosphate kinase (No1), encoded by YNK1 [YKL067W].
- CTP + H2O + 9.20099e-08 prot_P40009 → CDP + H+ + phosphate in the cytoplasm. nucleoside triphosphatase (No1), encoded by YND1 [YER005W].
- CDP + TRX1 → pmet_r_0976 in the cytoplasm. ribonucleotide reductase (arm), encoded by RNR1 [YER070W] or RNR4 [YGR180C] or RNR3 [YIL066C] or RNR2 [YJL026W].
- ATP + IDP + 1.05219e-06 prot_P36010 → ADP + ITP in the cytoplasm. nucleoside diphosphate kinase (No1), encoded by YNK1 [YKL067W].
- H2O + ITP + 2.63797e-06 prot_P40009 → H+ + IDP + phosphate in the cytoplasm. nucleoside triphosphatase (No1), encoded by YND1 [YER005W].
- ATP + dIDP + 1.05219e-06 prot_P36010 → ADP + dITP in the cytoplasm. nucleoside diphosphate kinase (No1), encoded by YNK1 [YKL067W].
- ADP + dITP + 2.08855e-05 prot_P36010 → ATP + dIDP in the cytoplasm. nucleoside diphosphate kinase (reversible) (No1), encoded by YNK1 [YKL067W].
- guanosine [mitochondrion] + phosphate [mitochondrion] + 4.7081e-06 prot_Q05788 [cytoplasm] → alpha-D-ribose 1-phosphate(2-) [mitochondrion] + guanine [mitochondrion]. guanosine phosphorylase (No1), encoded by PNP1 [YLR209C].
- alpha-D-ribose 1-phosphate(2-) [mitochondrion] + guanine [mitochondrion] + 1.75809e-06 prot_Q05788 [cytoplasm] → guanosine [mitochondrion] + phosphate [mitochondrion]. guanosine phosphorylase (reversible) (No1), encoded by PNP1 [YLR209C].

Genes: URA2, PMP1, PMP2, PMA1, PMA2, YND1, CPA2, CPA1, URA7, URA8, CDD1, URK1, FCY1, DCD1, URA4, CDC8, HAM1, DUT1, URA1, ORA1, YNK1, FUN12, DNM1, URA5, URA10, URA3, URH1, MEU1, PNP1, RNR1, RNR4, RNR3, RNR2, CDC21, URA6, FUR1, DAS2

Subsystem: Pyrimidine metabolism